One subsystem of AGORA2 Mycobacterium abscessus M154, a genome-scale metabolic model of Mycobacterium abscessus M154, version 2.01: 4 reactions and 4 genes.
Reactions are grouped by the subsystem they have in other AGORA2 strains.

1. Adenine Phosphoribosyltransferase, EC 2.4.2.7, 2.4.2.8
   Adenine + 5-Phospho-alpha-D-ribose 1-diphosphate -> AMP + Diphosphate  (cytoplasm)
   Genes: UUO_RS0101635
   Rhea 16612; KEGG R00190; MetaNetX MNXR95482

2. Guanine Phosphoribosyltransferase, EC 2.4.2.22, 2.4.2.7, 2.4.2.8
   Guanine + 5-Phospho-alpha-D-ribose 1-diphosphate -> GMP + Diphosphate  (cytoplasm)
   Genes: UUO_RS0120775
   Rhea 25427; KEGG R01229; MetaNetX MNXR100409

3. Hypoxanthine Phosphoribosyltransferase (Hypoxanthine), EC 2.4.2.8
   Hypoxanthine + 5-Phospho-alpha-D-ribose 1-diphosphate -> IMP + Diphosphate  (cytoplasm)
   Genes: UUO_RS0120775
   Rhea 17976; KEGG R01132; MetaNetX MNXR100752

4. uracil phosphoribosyltransferase, EC 2.4.2.9
   5-Phospho-alpha-D-ribose 1-diphosphate + uracil -> Diphosphate + UMP  (cytoplasm)
   Genes: UUO_RS0101410 and (UUO_RS0101410 or UUO_RS0106650)
   KEGG R00966; MetaNetX MNXR105142

Subsystem: Nucleotide salvage pathway